Recon3D_Harvey_Used_in_Script_120502 (opencobra/COBRA.papers): Squalene and cholesterol synthesis
Organism: Homo sapiens
5 reactions and 6 genes.

reaction | equation | compartment | EC | gene rule | PMID
Desmosterol Reductase | H+ + NADPH + Desmosterol; 3beta-cholesta-5,24-dien-3-ol => NADP+ + Chsterol c | endoplasmic reticulum | - | DHCR24 | -
Mevalonate Kinase (ATP) Cytosol | ATP C10H12N5O13P3 + mev_R => H+ + ADP C10H12N5O10P2 + R 5 Phosphomevalonate C6H10O7P | cytosol | - | MVK | -
Phosphomevalonate Kinase, Cytosol | ATP C10H12N5O13P3 + R 5 Phosphomevalonate C6H10O7P => ADP C10H12N5O10P2 + R 5 Diphosphomevalonate C6H10O10P2 | cytosol | - | PMVK | -
Diphosphomevalonate Decarboxylase, Cytosol | ATP C10H12N5O13P3 + R 5 Diphosphomevalonate C6H10O10P2 => ADP C10H12N5O10P2 + Phosphate + CO2 + Isopentenyl diphosphate | cytosol | - | MVD | -
Isopentenyl-Diphosphate D-Isomerase | Isopentenyl diphosphate <=> Dimethylallyl diphosphate | cytosol | 5.3.3.2 | IDI1 or IDI2 | -

Genes: MVD, DHCR24, IDI1, IDI2, MVK, PMVK